model_modified (SysBioChalmers/EnzymeConstrained_humanModels): Alanine, aspartate and glutamate metabolism
Organism: Homo sapiens
34 reactions and 29 genes.

reaction | equation | compartment | EC | gene rule | PMID
HMR_3822 | 1-pyrroline-5-carboxylate + 2 H2O + NAD+ => glutamate + H+ + NADH | mitochondria | 1.5.1.12 | ALDH4A1 | -
HMR_3802 | AKG + 2 H+ + NADH + NH3 <=> glutamate + H2O + NAD+ | mitochondria | 1.4.1.3 | GLUD1 or GLUD2 | 11254391, 3377777
HMR_3804 | AKG + 2 H+ + NADPH + NH3 <=> glutamate + H2O + NADP+ | mitochondria | 1.4.1.3 | GLUD1 or GLUD2 | 11254391, 3377777
HMR_3827 | AKG + aspartate <=> glutamate + OAA | mitochondria | 2.6.1.1 | GOT2 | 3207426, 7499788, 7719646
HMR_4109 | AKG + alanine <=> glutamate + pyruvate | mitochondria | 2.6.1.2 | GPT2 | 15663181, 2088925, 454616
HMR_4693 | 4-aminobutyrate + AKG <=> glutamate + succinate semialdehyde | mitochondria | 2.6.1.19 | ABAT | -
HMR_4287 | H2O + NADP+ + succinate semialdehyde => 2 H+ + NADPH + succinate | mitochondria | 1.2.1.16 | LDHA | 4066712, 7814412
HMR_4285 | H2O + NAD+ + succinate semialdehyde => 2 H+ + NADH + succinate | mitochondria | 1.2.1.24, 1.2.1.16 | ALDH5A1 | 3190233, 656447, 7616245, 7814412
HMR_4197 | glutamine + pyruvate => 2-oxoglutaramate + alanine | mitochondria | 2.6.1.15, 2.6.1.63 | AADAT or KYAT3 | 12850267, 1296212, 3003500, 4762917, 4797019, 4822504, 5059882
HMR_4115 | 2-oxoglutaramate + H2O => AKG + H+ + NH3 | mitochondria | 3.5.1.3 | NIT2 | 3003502, 319948, 4436326, 5114531, 894284
HMR_3865 | 3-sulfinoalanine + AKG + H+ => 3-sulfinylpyruvic acid + glutamate | mitochondria | 2.6.1.1, 2.6.1.7 | GOT2 | -
HMR_6780 | AKG + tyrosine => 4-hydroxyphenylpyruvate + glutamate | mitochondria | 2.6.1.5, 2.6.1.57, 2.6.1.1 | GOT2 | -
HMR_3862 | asparagine + H2O => aspartate + H+ + NH3 | mitochondria | 3.4.19.5 | ASRGL1 | -
HMR_8626 | acetyl-CoA + aspartate => CoA + H+ + N-acetyl-L-aspartate | mitochondria | - | ASPNAT | -
HMR_3870 | GSSG + H+ + NADPH => 2 GSH + NADP+ | mitochondria | 1.8.1.7 | GSR | 10708558, 10781871, 1154381, 12821209, 237922, 3003504, 31912, 4380255, 6170346, 8981046, 9621574
HMR_3873 | 2 ATP + CO2 + H2O + NH3 => 2 ADP + carbamoyl-phosphate + 2 H+ + Pi | mitochondria | 6.3.4.16 | CPS1 | 15897806, 175068, 2893372, 3886433, 4347313, 7248316
HMR_8654 | 2 ATP + HCO3- + NH3 => 2 ADP + carbamoyl-phosphate + H+ + Pi | mitochondria | 6.3.4.16 | CPS1 | -
HMR_3892 | glutamine + H2O => glutamate + H+ + NH3 | mitochondria | 3.5.1.2, 3.5.1.38 | GLS | 11015561, 11130979, 17267261, 6704422
HMR_4118 | GSSG + H+ + NADPH => 2 GSH + NADP+ | cytosol | 1.8.1.7 | GSR | 10708558, 10781871, 1154381, 12821209, 237922, 3003504, 31912, 4380255, 6170346, 8981046, 9621574
HMR_6969 | H2O + N-acetyl-L-asparagine <=> acetate + asparagine | cytosol | 3.5.1.15 | ASPA | 10837925, 8252036
HMR_4172 | asparagine + H2O => aspartate + H+ + NH3 | cytosol | 3.5.1.1, 3.5.1.38 | ASRGL1 | 4311065, 4894450
HMR_3811 | aspartate + ATP + citrulline => AMP + argininosuccinate + H+ + PPi | cytosol | 6.3.4.5 | ASS1 | 12055339, 518841, 6194510, 650761, 652976, 7776957
HMR_3813 | arginine + fumarate <=> argininosuccinate | cytosol | 4.3.2.1 | ASL or CRCP | 11092456, 12055339
HMR_3829 | AKG + aspartate <=> glutamate + OAA | cytosol | 2.6.1.1 | GOT1 | 3207426, 7499788, 7719646
HMR_3890 | ATP + glutamate + NH3 => ADP + glutamine + Pi | cytosol | 6.3.1.2 | GLUL | 11080211, 1356223, 14583610, 16213501, 7595668, 8838581, 9053810
HMR_3903 | aspartate + ATP + glutamine + H2O => AMP + asparagine + glutamate + H+ + PPi | cytosol | 6.3.5.4 | ASNS | 4216348
HMR_3899 | AKG + alanine <=> glutamate + pyruvate | cytosol | 2.6.1.2 | GPT | 15663181, 2088925, 454616
HMR_4690 | glutamate + H+ => 4-aminobutyrate + CO2 | cytosol | 4.1.1.15 | GAD1 | -
HMR_4196 | glutamine + pyruvate => 2-oxoglutaramate + alanine | cytosol | 2.6.1.15, 2.6.1.63 | KYAT1 | 12850267, 1296212, 3003500, 4762917, 4797019, 4822504, 5059882
HMR_4114 | 2-oxoglutaramate + H2O => AKG + H+ + NH3 | cytosol | 3.5.1.3 | NIT2 | 3003502, 319948, 4436326, 5114531, 894284
HMR_7642 | D-alanine <=> alanine | cytosol | - | PLPBP | -
HMR_3831 | aspartate => fumarate + H+ + NH3 | cytosol | 4.3.1.1 | FH | -
HMR_7641 | D-aspartate + H2O + O2 => H+ + H2O2 + NH3 + OAA | peroxisome | 1.4.3.1 | DDO | -
HMR_8628 | H2O + N-acetyl-L-aspartate => acetate + aspartate | cytosol | 3.5.1.15 | ASPA | -

Genes: GLUD1, GLUD2, ASS1, ASL, CRCP, ALDH4A1, GOT2, GOT1, FH, ASRGL1, GSR, CPS1, GLUL, GLS, GPT, ASNS, GPT2, NIT2, KYAT1, AADAT, KYAT3, LDHA, GAD1, ABAT, ASPA, DDO, PLPBP, ASPNAT, ALDH5A1